# Degradation of aromatic compounds - Leclercia sp. W6
KEGG pathway ley01220
Organism: Leclercia sp. W6 (Prokaryotes > Bacteria > Enterobacteria > Leclercia)
Projected from a reference pathway through KEGG orthologs, so not all of it need apply to this organism.
Class: Pathway map

## Homoprotocatechuate degradation, homoprotocatechuate => 2-oxohept-3-enedioate (module M00533, complete in this genome)
1. 3,4-Dihydroxyphenylacetate => 2-Hydroxy-5-carboxymethylmuconate semialdehyde. 3,4-Dihydroxyphenylacetate + Oxygen <=> 2-Hydroxy-5-carboxymethylmuconate semialdehyde (R03303, EC 1.13.11.15). Catalysed by 3,4-dihydroxyphenylacetate 2,3-dioxygenase: hpaD (DVA43_14700).
2. 2-Hydroxy-5-carboxymethylmuconate semialdehyde => 5-Carboxymethyl-2-hydroxymuconate. 2-Hydroxy-5-carboxymethylmuconate semialdehyde + NAD+ + H2O <=> 5-Carboxymethyl-2-hydroxymuconate + NADH + H+ (R04418, EC 1.2.1.60). Catalysed by 5-carboxymethyl-2-hydroxymuconic-semialdehyde dehydrogenase: hpaE (DVA43_14695).
3. 5-Carboxymethyl-2-hydroxymuconate <=> 5-Carboxy-2-oxohept-3-enedioate (R04379, EC 5.3.3.10). Catalysed by 5-carboxymethyl-2-hydroxymuconate isomerase: DVA43_14705.
4. 5-Carboxy-2-oxohept-3-enedioate => 2-Hydroxyhepta-2,4-dienedioate. 5-Carboxy-2-oxohept-3-enedioate <=> 2-Hydroxyhepta-2,4-dienedioate + CO2 (R04380, EC 4.1.1.68). Catalysed by 5-oxopent-3-ene-1,2,5-tricarboxylate decarboxylase / 2-hydroxyhepta-2,4-diene-1,7-dioate isomerase: DVA43_14690.
5. 2-Hydroxyhepta-2,4-dienedioate => 2-Oxohept-3-enedioate. 2-Oxohept-3-enedioate <=> 2-Hydroxyhepta-2,4-dienedioate (R04134, EC 5.3.3.-). Catalysed by 5-oxopent-3-ene-1,2,5-tricarboxylate decarboxylase / 2-hydroxyhepta-2,4-diene-1,7-dioate isomerase: DVA43_14690.

## Catechol ortho-cleavage, catechol => 3-oxoadipate (module M00568, complete in this genome)
1. Catechol => cis,cis-Muconate. Catechol + Oxygen <=> cis,cis-Muconate (R00817, EC 1.13.11.1). Catalysed by catechol 1,2-dioxygenase: catA (DVA43_04295).
2. cis,cis-Muconate <=> (S)-5-Oxo-2,5-dihydrofuran-2-acetate (R06989, EC 5.5.1.1). Catalysed by muconate cycloisomerase: DVA43_04285.
3. (S)-5-Oxo-2,5-dihydrofuran-2-acetate <=> 2-Oxo-2,3-dihydrofuran-5-acetate (R06990, EC 5.3.3.4). Catalysed by muconolactone D-isomerase: catC (DVA43_04290).
4. 2-Oxo-2,3-dihydrofuran-5-acetate => 3-Oxoadipate. 2-Oxo-2,3-dihydrofuran-5-acetate + H2O <=> 3-Oxoadipate (R02991, EC 3.1.1.24). Catalysed by 3-oxoadipate enol-lactonase: pcaD (DVA43_04280).

## Further reactions
* 2-Hydroxymuconate <=> gamma-Oxalocrotonate (R03966, EC 5.3.2.6). Catalysed by 4-oxalocrotonate tautomerase: pptA (DVA43_06040).
* Acetaldehyde => Acetyl-CoA. Acetaldehyde + CoA + NAD+ <=> Acetyl-CoA + NADH + H+ (R00228, EC 1.2.1.10). Catalysed by acetaldehyde dehydrogenase / alcohol dehydrogenase: DVA43_04600.
* 2-Hydroxy-5-methyl-cis,cis-muconate <=> 2-Oxo-5-methyl-cis-muconate (R05389, EC 5.3.2.6). Catalysed by 4-oxalocrotonate tautomerase: pptA.
* trans-Cinnamate => cis-3-(3-Carboxyethenyl)-3,5-cyclohexadiene-1,2-diol. trans-Cinnamate + Oxygen + NADH + H+ <=> cis-3-(3-Carboxyethenyl)-3,5-cyclohexadiene-1,2-diol + NAD+ (R06783, EC 1.14.12.19). Catalysed by 3-phenylpropionate/trans-cinnamate dioxygenase ferredoxin reductase component: DVA43_22560.
* 4-Methylcatechol => 3-Methyl-cis,cis-hexadienedioate. 4-Methylcatechol + Oxygen <=> 3-Methyl-cis,cis-hexadienedioate (R05299, EC 1.13.11.1). Catalysed by catechol 1,2-dioxygenase: catA.
* 3-Methyl-cis,cis-hexadienedioate <=> 3-Methylmuconolactone (R09229, EC 5.5.1.1). Catalysed by muconate cycloisomerase: DVA43_04285.
* 2-Carboxy-2,5-dihydro-5-oxofuran-2-acetate => 2-Oxo-2,3-dihydrofuran-5-acetate. 2-Carboxy-2,5-dihydro-5-oxofuran-2-acetate <=> 2-Oxo-2,3-dihydrofuran-5-acetate + CO2 (R03470, EC 4.1.1.44). Catalysed by 4-carboxymuconolactone decarboxylase: DVA43_09585.
* Phenol => 4-Hydroxybenzoate. 4-Hydroxybenzoate <=> Phenol + CO2 (R01238, EC 4.1.1.61). Catalysed by vanillate/4-hydroxybenzoate decarboxylase subunit C: DVA43_23365; flavin prenyltransferase: DVA43_01585, DVA43_23360; vanillate/4-hydroxybenzoate decarboxylase subunit D: DVA43_23370.
* 4-Hydroxyphenylacetate => 3,4-Dihydroxyphenylacetate. 4-Hydroxyphenylacetate + Oxygen + NADH + H+ <=> 3,4-Dihydroxyphenylacetate + NAD+ + H2O (R02698, EC 1.14.14.9). Catalysed by 4-hydroxyphenylacetate 3-monooxygenase: hpaB (DVA43_14770); flavin reductase (NADH): DVA43_14775.
* Phenylpropanoate => cis-3-(Carboxy-ethyl)-3,5-cyclo-hexadiene-1,2-diol. Phenylpropanoate + Oxygen + NADH + H+ <=> cis-3-(Carboxy-ethyl)-3,5-cyclo-hexadiene-1,2-diol + NAD+ (R06782, EC 1.14.12.19). Catalysed by 3-phenylpropionate/trans-cinnamate dioxygenase ferredoxin reductase component: DVA43_22560.
* 1-Hydroxymethylnaphthalene => 1-Naphthaldehyde. 1-Hydroxymethylnaphthalene + NAD+ <=> 1-Naphthaldehyde + NADH + H+ (R06917, EC 1.1.1.1). Catalysed by S-(hydroxymethyl)glutathione dehydrogenase / alcohol dehydrogenase: DVA43_05625; acetaldehyde dehydrogenase / alcohol dehydrogenase: DVA43_04600; alcohol dehydrogenase, propanol-preferring: DVA43_06305; alcohol dehydrogenase: fucO (DVA43_18370).
* (2-Naphthyl)methanol => 2-Naphthaldehyde. (2-Naphthyl)methanol + NAD+ <=> 2-Naphthaldehyde + NADH + H+ (R06927, EC 1.1.1.1). Catalysed by S-(hydroxymethyl)glutathione dehydrogenase / alcohol dehydrogenase: DVA43_05625; acetaldehyde dehydrogenase / alcohol dehydrogenase: DVA43_04600; alcohol dehydrogenase, propanol-preferring: DVA43_06305; alcohol dehydrogenase: fucO.

## Modules complete in this genome
* Homoprotocatechuate degradation, homoprotocatechuate => 2-oxohept-3-enedioate (M00533)
* Catechol ortho-cleavage, catechol => 3-oxoadipate (M00568)
